Path2Models BMID000000140843: Fatty acid biosynthesis
Organism: Staphylococcus aureus (strain JH1)
43 reactions and 13 genes.
The model assigns no subsystems; reactions are grouped by the KEGG pathway of their KEGG reaction, so a group may be only a fragment of its pathway. Arrows are two-way because the pipeline did not curate directions.

1. R07765, EC 1.3.1.93
   H(+) + NADH(2-) + (2E)-Octadecenoyl-[acp] <-> Octadecanoyl-[acyl-carrier protein] + NAD(+)  (intracellular)
   Genes: SaurJH1_1028
   KEGG R07765

2. Hexadecanoyl-[acyl-carrier protein]:malonyl-CoA C-acyltransferase(decarboxylating, oxoacyl- and enoyl-reducing), EC 1.3.1.9, 2.3.1.86
   H(+) + NADH(2-) + trans-Hexadec-2-enoyl-[acp] <-> NAD(+) + palmitoyl-[acyl-carrier protein]  (intracellular)
   Genes: SaurJH1_1028
   KEGG R04969

3. R07762, EC 2.3.1.179, 2.3.1.199, 2.3.1.41
   CO(2) + 3-Oxostearoyl-[acp] + holo-[acyl-carrier protein] <-> carboxyacetyl-[acyl-carrier protein] + palmitoyl-[acyl-carrier protein]  (intracellular)
   Genes: SaurJH1_1002
   KEGG R07762

4. Hexadecanoyl-[acyl-carrier protein:malonyl-CoA C-acyltransferase(decarboxylating, oxoacyl- and enoyl-reducing and thioester-hydrolysing), EC 1.3.1.10, 2.3.1.85
   H(+) + trans-Hexadec-2-enoyl-[acp] + NADPH <-> NADP(+) + palmitoyl-[acyl-carrier protein]  (intracellular)
   Genes: SaurJH1_1028
   KEGG R04970

5. R07763, EC 1.1.1.100
   H(+) + 3-Oxostearoyl-[acp] + NADPH <-> 3-Hydroxyoctadecanoyl-[acp] + NADP(+)  (intracellular)
   Genes: SaurJH1_1315 or SaurJH1_1366
   KEGG R07763

6. R07764, EC 4.2.1.134
   H2O + (2E)-Octadecenoyl-[acp] <-> 3-Hydroxyoctadecanoyl-[acp]  (intracellular)
   Genes: SaurJH1_2173
   KEGG R07764

7. (3R)-3-Hydroxypalmitoyl-[acyl-carrier-protein]:NADP+ oxidoreductase, EC 1.1.1.100, 2.3.1.85, 2.3.1.86
   H(+) + 3-oxopalmitoyl-[acyl-carrier protein] + NADPH <-> (3R)-3-Hydroxypalmitoyl-[acyl-carrier protein] + NADP(+)  (intracellular)
   Genes: SaurJH1_1315 or SaurJH1_1366
   KEGG R04543

8. (3R)-3-Hydroxypalmitoyl-[acyl-carrier-protein] hydro-lyase, EC 2.3.1.85, 2.3.1.86, 4.2.1.59, 4.2.1.61
   H2O + trans-Hexadec-2-enoyl-[acp] <-> (3R)-3-Hydroxypalmitoyl-[acyl-carrier protein]  (intracellular)
   Genes: SaurJH1_2173
   KEGG R04544

9. (3R)-3-Hydroxytetradecanoyl-[acyl-carrier-protein]:NADP+ oxidoreductase, EC 1.1.1.100, 2.3.1.85, 2.3.1.86
   H(+) + 3-Oxotetradecanoyl-[acp] + NADPH <-> (3R)-3-Hydroxytetradecanoyl-[acyl-carrier protein] + NADP(+)  (intracellular)
   Genes: SaurJH1_1315 or SaurJH1_1366
   KEGG R04566

10. (3R)-3-Hydroxypalmitoyl-[acyl-carrier-protein] hydro-lyase, EC 2.3.1.85, 2.3.1.86, 4.2.1.59, 4.2.1.61
   H2O + trans-Tetradec-2-enoyl-[acp] <-> (3R)-3-Hydroxytetradecanoyl-[acyl-carrier protein]  (intracellular)
   Genes: SaurJH1_2173
   KEGG R04568

11. (3R)-3-Hydroxydodecanoyl-[acyl-carrier-protein]:NADP+ oxidoreductase, EC 1.1.1.100, 2.3.1.85, 2.3.1.86
   H(+) + 3-Oxododecanoyl-[acp] + NADPH <-> (R)-3-Hydroxydodecanoyl-[acp] + NADP(+)  (intracellular)
   Genes: SaurJH1_1315 or SaurJH1_1366
   KEGG R04964

12. (3R)-3-Hydroxybutanoyl-[acyl-carrier-protein] hydro-lyase, EC 2.3.1.85, 2.3.1.86, 4.2.1.58, 4.2.1.59, 4.2.1.60, 4.2.1.61
   H2O + trans-Dodec-2-enoyl-[acp] <-> (R)-3-Hydroxydodecanoyl-[acp]  (intracellular)
   Genes: SaurJH1_2173
   KEGG R04965

13. (3R)-3-Hydroxydecanoyl-[acyl-carrier-protein]:NADP+ oxidoreductase, EC 1.1.1.100, 2.3.1.85, 2.3.1.86
   H(+) + 3-Oxodecanoyl-[acp] + NADPH <-> (3R)-3-Hydroxydecanoyl-[acyl-carrier protein] + NADP(+)  (intracellular)
   Genes: SaurJH1_1315 or SaurJH1_1366
   KEGG R04534

14. (3R)-3-Hydroxybutanoyl-[acyl-carrier-protein] hydro-lyase, EC 2.3.1.85, 2.3.1.86, 4.2.1.58, 4.2.1.59, 4.2.1.60, 4.2.1.61
   H2O + trans-Dec-2-enoyl-[acp] <-> (3R)-3-Hydroxydecanoyl-[acyl-carrier protein]  (intracellular)
   Genes: SaurJH1_2173
   KEGG R04535

15. (3R)-3-Hydroxyoctanoyl-[acyl-carrier-protein]:NADP+ oxidoreductase, EC 1.1.1.100, 2.3.1.85, 2.3.1.86
   H(+) + 3-Oxooctanoyl-[acp] + NADPH <-> (3R)-3-Hydroxyoctanoyl-[acyl-carrier protein] + NADP(+)  (intracellular)
   Genes: SaurJH1_1315 or SaurJH1_1366
   KEGG R04536

16. (3R)-3-Hydroxybutanoyl-[acyl-carrier-protein] hydro-lyase, EC 2.3.1.85, 2.3.1.86, 4.2.1.58, 4.2.1.59, 4.2.1.61
   H2O + trans-Oct-2-enoyl-[acp] <-> (3R)-3-Hydroxyoctanoyl-[acyl-carrier protein]  (intracellular)
   Genes: SaurJH1_2173
   KEGG R04537

17. (3R)-3-Hydroxyhexanoyl-[acyl-carrier-protein]:NADP+ oxidoreductase, EC 1.1.1.100, 2.3.1.85, 2.3.1.86
   H(+) + 3-Oxohexanoyl-[acp] + NADPH <-> (R)-3-Hydroxyhexanoyl-[acp] + NADP(+)  (intracellular)
   Genes: SaurJH1_1315 or SaurJH1_1366
   KEGG R04953

18. (3R)-3-Hydroxybutanoyl-[acyl-carrier-protein] hydro-lyase, EC 2.3.1.85, 2.3.1.86, 4.2.1.58, 4.2.1.59
   H2O + trans-Hex-2-enoyl-[acp] <-> (R)-3-Hydroxyhexanoyl-[acp]  (intracellular)
   Genes: SaurJH1_2173
   KEGG R04954

19. (3R)-3-Hydroxybutanoyl-[acyl-carrier protein]:NADP+ oxidoreductase, EC 1.1.1.100, 2.3.1.85, 2.3.1.86
   H(+) + acetoacetyl-[acyl-carrier protein] + NADPH <-> NADP(+) + (3R)-3-Hydroxybutanoyl-[acyl-carrier protein]  (intracellular)
   Genes: SaurJH1_1315 or SaurJH1_1366
   KEGG R04533

20. (3R)-3-Hydroxybutanoyl-[acyl-carrier-protein] hydro-lyase, EC 4.2.1.58, 4.2.1.59
   H2O + But-2-enoyl-[acyl-carrier protein] <-> (3R)-3-Hydroxybutanoyl-[acyl-carrier protein]  (intracellular)
   Genes: SaurJH1_2173
   KEGG R04428

21. Tetradecanoyl-[acyl-carrier protein]:malonyl-CoA C-acyltransferase(decarboxylating, oxoacyl- and enoyl-reducing and thioester-hydrolysing), EC 1.3.1.10, 2.3.1.85
   H(+) + trans-Tetradec-2-enoyl-[acp] + NADPH <-> NADP(+) + myristoyl-[acyl-carrier protein]  (intracellular)
   Genes: SaurJH1_1028
   KEGG R04967

22. Tetradecanoyl-[acyl-carrier protein]:malonyl-[acyl-carrier-protein] C-acyltransferase (decarboxylating), EC 2.3.1.179, 2.3.1.180, 2.3.1.41, 2.3.1.85, 2.3.1.86
   CO(2) + 3-oxopalmitoyl-[acyl-carrier protein] + holo-[acyl-carrier protein] <-> carboxyacetyl-[acyl-carrier protein] + myristoyl-[acyl-carrier protein]  (intracellular)
   Genes: SaurJH1_1002
   KEGG R04968

23. Acyl-[acyl-carrier-protein]:malonyl-[acyl-carrier-protein] C-acyltransferase (decarboxylating), EC 2.3.1.179, 2.3.1.180, 2.3.1.41, 2.3.1.85, 2.3.1.86
   acetyl-[acyl-carrier protein] + carboxyacetyl-[acyl-carrier protein] <-> acetoacetyl-[acyl-carrier protein] + CO(2) + holo-[acyl-carrier protein]  (intracellular)
   Genes: SaurJH1_1001 or SaurJH1_1002
   KEGG R04355

24. acetyl-CoA:[acyl-carrier-protein] S-acetyltransferase, EC 2.3.1.179, 2.3.1.180, 2.3.1.38, 2.3.1.41, 2.3.1.85, 2.3.1.86
   CoA + acetyl-[acyl-carrier protein] <-> acetyl-CoA(4-) + holo-[acyl-carrier protein]  (intracellular)
   Genes: SaurJH1_1001
   KEGG R01624

25. dodecanoyl-[acyl-carrier-protein]:malonyl-[acyl-carrier-protein] C-acyltransferase (decarboxylating), EC 2.3.1.179, 2.3.1.180, 2.3.1.41, 2.3.1.85, 2.3.1.86
   CO(2) + 3-Oxotetradecanoyl-[acp] + holo-[acyl-carrier protein] <-> carboxyacetyl-[acyl-carrier protein] + a dodecanoyl-[acp]  (intracellular)
   Genes: SaurJH1_1002
   KEGG R04726

26. Dodecanoyl-[acyl-carrier protein]:malonyl-CoA C-acyltransferase(decarboxylating, oxoacyl- and enoyl-reducing), EC 1.3.1.9, 2.3.1.86
   H(+) + NADH(2-) + trans-Dodec-2-enoyl-[acp] <-> a dodecanoyl-[acp] + NAD(+)  (intracellular)
   Genes: SaurJH1_1028
   KEGG R04724

27. Dodecanoyl-[acyl-carrier protein]: malonyl-CoA C-acyltransferase(decarboxylating, oxoacyl- and enoyl-reducing and thioester-hydrolysing), EC 1.3.1.10, 2.3.1.85
   H(+) + trans-Dodec-2-enoyl-[acp] + NADPH <-> NADP(+) + a dodecanoyl-[acp]  (intracellular)
   Genes: SaurJH1_1028
   KEGG R04725

28. Decanoyl-[acyl-carrier protein]:malonyl-CoA C-acyltransferase(decarboxylating, oxoacyl- and enoyl-reducing and thioester-hydrolysing), EC 1.3.1.10, 2.3.1.85
   H(+) + trans-Dec-2-enoyl-[acp] + NADPH <-> decanoyl-[acyl-carrier protein] + NADP(+)  (intracellular)
   Genes: SaurJH1_1028
   KEGG R04962

29. Decanoyl-[acyl-carrier protein]:malonyl-[acyl-carrier-protein] C-acyltransferase (decarboxylating), EC 2.3.1.179, 2.3.1.180, 2.3.1.41, 2.3.1.85, 2.3.1.86
   CO(2) + 3-Oxododecanoyl-[acp] + holo-[acyl-carrier protein] <-> decanoyl-[acyl-carrier protein] + carboxyacetyl-[acyl-carrier protein]  (intracellular)
   Genes: SaurJH1_1002
   KEGG R04963

30. Decanoyl-[acyl-carrier protein]:malonyl-CoA C-acyltransferase(decarboxylating, oxoacyl- and enoyl-reducing), EC 1.3.1.9, 2.3.1.86
   H(+) + NADH(2-) + trans-Dec-2-enoyl-[acp] <-> decanoyl-[acyl-carrier protein] + NAD(+)  (intracellular)
   Genes: SaurJH1_1028
   KEGG R04961

31. Tetradecanoyl-[acyl-carrier protein]:malonyl-CoA C-acyltransferase(decarboxylating, oxoacyl- and enoyl-reducing), EC 1.3.1.9, 2.3.1.86
   H(+) + NADH(2-) + trans-Tetradec-2-enoyl-[acp] <-> myristoyl-[acyl-carrier protein] + NAD(+)  (intracellular)
   Genes: SaurJH1_1028
   KEGG R04966

32. Octanoyl-[acyl-carrier protein]:malonyl-CoA C-acyltransferase(decarboxylating, oxoacyl- and enoyl-reducing), EC 1.3.1.9, 2.3.1.86
   H(+) + NADH(2-) + trans-Oct-2-enoyl-[acp] <-> NAD(+) + octanoyl-[acyl-carrier protein]  (intracellular)
   Genes: SaurJH1_1028
   KEGG R04958

33. Hexanoyl-[acyl-carrier protein]:malonyl-CoA C-acyltransferase(decarboxylating, oxoacyl- and enoyl-reducing), EC 1.3.1.9, 2.3.1.86
   H(+) + NADH(2-) + trans-Hex-2-enoyl-[acp] <-> Hexanoyl-[acp] + NAD(+)  (intracellular)
   Genes: SaurJH1_1028
   KEGG R04955

34. hexanoyl-[acyl-carrier protein]:malonyl-[acyl-carrier-protein] C-acyltransferase (decarboxylating), EC 2.3.1.179, 2.3.1.180, 2.3.1.41, 2.3.1.85, 2.3.1.86
   CO(2) + 3-Oxooctanoyl-[acp] + holo-[acyl-carrier protein] <-> carboxyacetyl-[acyl-carrier protein] + Hexanoyl-[acp]  (intracellular)
   Genes: SaurJH1_1002
   KEGG R04957

35. Hexanoyl-[acyl-carrier protein]:oxoacyl- and enoyl-reducing and thioester-hydrolysing), EC 1.3.1.10, 2.3.1.85
   H(+) + trans-Hex-2-enoyl-[acp] + NADPH <-> Hexanoyl-[acp] + NADP(+)  (intracellular)
   Genes: SaurJH1_1028
   KEGG R04956

36. Octanoyl-[acyl-carrier protein]:malonyl-CoA C-acyltransferase(decarboxylating, oxoacyl- and enoyl-reducing and thioester-hydrolysing), EC 1.3.1.10, 2.3.1.85
   H(+) + trans-Oct-2-enoyl-[acp] + NADPH <-> NADP(+) + octanoyl-[acyl-carrier protein]  (intracellular)
   Genes: SaurJH1_1028
   KEGG R04959

37. Butyryl-[acyl-carrier protein]:malonyl-CoA C-acyltransferase(decarboxylating, oxoacyl- and enoyl-reducing and thioester-hydrolysing), EC 1.3.1.10
   H(+) + But-2-enoyl-[acyl-carrier protein] + NADPH <-> Butyryl-[acp] + NADP(+)  (intracellular)
   Genes: SaurJH1_1028
   KEGG R04430

38. butyryl-[acyl-carrier protein]:malonyl-[acyl-carrier-protein] C-acyltransferase (decarboxylating), EC 2.3.1.179, 2.3.1.180, 2.3.1.41, 2.3.1.85, 2.3.1.86
   CO(2) + 3-Oxohexanoyl-[acp] + holo-[acyl-carrier protein] <-> carboxyacetyl-[acyl-carrier protein] + Butyryl-[acp]  (intracellular)
   Genes: SaurJH1_1002
   KEGG R04952

39. Butyryl-[acyl-carrier protein]:malonyl-CoA C-acyltransferase(decarboxylating, oxoacyl- and enoyl-reducing), EC 1.3.1.9, 2.3.1.86
   H(+) + NADH(2-) + But-2-enoyl-[acyl-carrier protein] <-> Butyryl-[acp] + NAD(+)  (intracellular)
   Genes: SaurJH1_1028
   KEGG R04429

40. Octanoyl-[acyl-carrier protein]:malonyl-[acyl-carrier-protein] C-acyltransferase (decarboxylating), EC 2.3.1.179, 2.3.1.180, 2.3.1.41, 2.3.1.85, 2.3.1.86
   CO(2) + 3-Oxodecanoyl-[acp] + holo-[acyl-carrier protein] <-> carboxyacetyl-[acyl-carrier protein] + octanoyl-[acyl-carrier protein]  (intracellular)
   Genes: SaurJH1_1002
   KEGG R04960

41. Malonyl-CoA:[acyl-carrier-protein] S-malonyltransferase, EC 2.3.1.0, 2.3.1.39, 2.3.1.85, 2.3.1.86
   CoA + carboxyacetyl-[acyl-carrier protein] <-> malonyl-CoA(5-) + holo-[acyl-carrier protein]  (intracellular)
   Genes: SaurJH1_1314
   KEGG R01626

42. Acetyl-CoA:carbon-dioxide ligase (ADP-forming), EC 6.4.1.2
   H(+) + malonyl-CoA(5-) + ADP + phosphate <-> acetyl-CoA(4-) + ATP + bicarbonate  (intracellular)
   Genes: SaurJH1_1618 or SaurJH1_1619 or SaurJH1_1697 or SaurJH1_1790 or SaurJH1_1791
   KEGG R00742

43. Palmitate:CoA ligase (AMP-forming), EC 6.2.1.12, 6.2.1.3
   diphosphate(3-) + AMP + palmitoyl-CoA <-> palmitate + CoA + ATP  (intracellular)
   Genes: SaurJH1_0224
   KEGG R01280

Genes: SaurJH1_1028, SaurJH1_2173, SaurJH1_1002, SaurJH1_1315, SaurJH1_1366, SaurJH1_1001, SaurJH1_1314, SaurJH1_0224, SaurJH1_1618, SaurJH1_1619, SaurJH1_1697, SaurJH1_1790, SaurJH1_1791